Atrazine degradation in Lactobacillus johnsonii FI9785
Subsystem of Lactobacillus johnsonii FI9785 (Tjmoutinho/Lactobacillus), a genome-scale metabolic model of Lactobacillus johnsonii FI9785. It holds 4 reactions and 3 genes.
The model file names no subsystems; reactions are grouped by the subsystem or pathway that their identifiers have in BiGG, VMH, KEGG or MetaCyc, so a group may be only a fragment of its pathway.

1. rxn04779 (rxn04779_c), EC 3.5.4.-
   H2O + H+ + Cyromazine <=> NH3 + N-Cyclopropylammeline  (cytosol)
   Genes: 633699_._4_._peg_._213

2. rxn04780 (rxn04780_c), EC 3.5.4.-
   H2O + H+ + N-Cyclopropylammeline <=> NH3 + N-Cyclopropylammelide  (cytosol)
   Genes: 633699_._4_._peg_._213

3. rxn04781 (rxn04781_c), EC 3.5.4.-
   H2O + H+ + N-Cyclopropylammelide <=> Cyanuric acid + Cyclopropylamine  (cytosol)
   Genes: 633699_._4_._peg_._213

4. biuret amidohydrolase (rxn03849_c), EC 3.5.1.84
   H2O + Biuret <=> NH3 + Allophanate  (cytosol)
   Genes: 633699_._4_._peg_._1138 or 633699_._4_._peg_._1718

Genes: 633699_._4_._peg_._213, 633699_._4_._peg_._1138, 633699_._4_._peg_._1718